# Cardiolipin Biosynthesis CL(22:6(4Z,7Z,10Z,13Z,16Z,19Z)/14:0/18:4(6Z,9Z,12Z,15Z)/22:5(4Z,7Z,10Z,13Z,16Z)) (SMP0308755)

Organism: Mus musculus
Category: Metabolite Pathway / Metabolic

## Reactions among these elements
1. Dihydroxyacetone phosphate + NADH => Glycerol 3-phosphate + NAD; enzyme: Glycerol-3-phosphate dehydrogenase [NAD(+)], cytoplasmic (Gpd1)
2. Docosahexaenoyl-CoA + Glycerol 3-phosphate => Coenzyme A + LysoPA(22:6(4Z,7Z,10Z,13Z,16Z,19Z)/0:0); enzyme: Glycerol-3-phosphate acyltransferase (Gpam)

## Proteins
Glycerol-3-phosphate dehydrogenase [NAD(+)], cytoplasmic (Gpd1, P13707); Glycerol-3-phosphate dehydrogenase [NAD(+)], cytoplasmic (Gpd1, Q5DTS5); 1-Acyl-sn-glycerol-3-phosphate acyltransferase epsilon (Agpat5, Q9D1E8); 1-acyl-sn-glycerol-3-phosphate acyltransferase epsilon (Agpat5, Q8CGN6); Phosphatidate cytidylyltransferase 2 (Cds2, Q99L43); Phosphatidate cytidylyltransferase 2 (Cds2, Q6NSU1); CDP-diacylglycerol--glycerol-3-phosphate 3-phosphatidyltransferase, mitochondrial (Pgs1, Q8BHF7); CDP-diacylglycerol--glycerol-3-phosphate 3-phosphatidyltransferase, mitochondrial (Pgs1, Q8R4R7); Phosphatidylglycerophosphatase and protein-tyrosine phosphatase 1 (Ptpmt1, Q66GT5); Phosphatidylglycerophosphatase and protein-tyrosine phosphatase 1 (Ptpmt1, Q9D622); Glycerol-3-phosphate acyltransferase; Cardiolipin synthase

## Genes in the diagram
Gpam, Crls1

## Metabolites
Coenzyme A; Cytidine monophosphate; Cytidine triphosphate; Dihydroxyacetone phosphate; Docosahexaenoyl-CoA; Glycerol 3-phosphate; Hydrogen Ion; LysoPA(22:6(4Z,7Z,10Z,13Z,16Z,19Z)/0:0); NAD; NADH; PA(22:6(4Z,7Z,10Z,13Z,16Z,19Z)/14:0); PG(16:0/16:0); Phosphate; Pyrophosphate; Tetradecanoyl-CoA ; Water

## Summary
Cardiolipin (CL) is an important component of the inner mitochondrial membrane where it constitutes about 20% of the total lipid composition. It is essential for the optimal function of numerous enzymes that are involved in mitochondrial energy metabolism (Wikipedia). Cardiolipin biosynthesis occurs mainly in the mitochondria, but there also exists an alternative synthesis route for CDP-diacylglycerol that takes place in the endoplasmic reticulum. This second route may supplement this pathway. All membrane-localized enzymes are coloured dark green in the image. First, dihydroxyacetone phosphate (or glycerone phosphate) from glycolysis is used by the cytosolic enzyme glycerol-3-phosphate dehydrogenase [NAD(+)] to synthesize sn-glycerol 3-phosphate. Second, the mitochondrial outer membrane enzyme glycerol-3-phosphate acyltransferase esterifies an acyl-group to the sn-1 position of sn-glycerol 3-phosphate to form 1-acyl-sn-glycerol 3-phosphate (lysophosphatidic acid or LPA). Third, the enzyme 1-acyl-sn-glycerol-3-phosphate acyltransferase converts LPA into phosphatidic acid (PA or 1,2-diacyl-sn-glycerol 3-phosphate) by esterifying an acyl-group to the sn-2 position of the glycerol backbone. PA is then transferred to the inner mitochondrial membrane to continue cardiolipin synthesis. Fourth, magnesium-dependent phosphatidate cytidylyltransferase catalyzes the conversion of PA into CDP-diacylglycerol. Fifth, CDP-diacylglycerol--glycerol-3-phosphate 3-phosphatidyltransferase synthesizes phosphatidylglycerophosphate (PGP). Sixth, phosphatidylglycerophosphatase and protein-tyrosine phosphatase dephosphorylates PGP to form phosphatidylglycerol (PG). Last, cardiolipin synthase catalyzes the synthesis of cardiolipin by transferring a phosphatidyl group from a second CDP-diacylglycerol to PG. It requires a divalent metal cation cofactor.

## References
PMID 3027100, PMID 3755721, PMID 3015943, PMID 1721057, PMID 16682971, PMID 16141072